342617.7 (emmamglass/PATHGENN): Selenocompound metabolism
Organism: Streptococcus agalactiae CJB111
6 reactions and 18 genes.
The model file names no subsystems; reactions are grouped by the subsystem or pathway that their identifiers have in BiGG, VMH, KEGG or MetaCyc, so a group may be only a fragment of its pathway.
Gene identifiers with a prefix, such as rpd:RPD_1153, appear to be sequence matches in KEGG and can belong to other species.

1. ATP:selenate adenylyltransferase (rxn23129_c), EC 2.7.7.4
   Selenate + ATP ⇌ PPi + Adenylylselenate  (cytosol)
   Genes: rpd:RPD_1153 or fer:FNB15_04195 or cfm:BJL90_12025 or mym:A176_004709 or xau:Xaut_1400 or gur:Gura_3828

2. Hydrogen selenide:NADP+ oxidoreductase (rxn32752_c), EC 1.8.1.-, 1.8.1.9
   Selenite + 3 NADPH + 4 H+ ⇌ Selenide + 3 H2O + 3 NADP  (cytosol)
   Genes: mcl:MCCL_1130 or bprc:D521_1445 or taci:TDSAC_0959 or mkn:MKAN_27165 or mhad:B586_16720 or sag:SAG0294

3. Selenide,Water Dikinase (rxn27531_c), EC 2.7.9.3
   H2O + ATP + Selenide ⇌ Selenophosphate + Phosphate + AMP + H+  (cytosol)
   Genes: syv:AWQ23_13665

4. methaneselenol:NADP+ oxidoreductase (rxn16213_c), EC 1.8.1.9
   Methylselenic acid + 2 NADPH + 3 H+ ⇌ Methaneselenol + 2 H2O + 2 NADP  (cytosol)
   Genes: mcl:MCCL_1130 or bprc:D521_1445 or taci:TDSAC_0959 or mkn:MKAN_27165 or mhad:B586_16720 or sag:SAG0294

5. Selenocystathionine L-homocysteine-lyase (deaminating) (rxn03379_c), EC 4.4.1.8
   Selenocystathionine + H2O ⇌ Selenohomocysteine + NH3 + Pyruvate  (cytosol)
   Genes: sagm:BSA_16490 or fia:NA23_01565

6. 5-methyltetrahydropteroyltri-L-glutamate:L-selenohomocysteine Se-methyltransferase (rxn16206_c), EC 2.1.1.13, 2.1.1.14
   5-Methyltetrahydropteroyltri-L-glutamate + Selenohomocysteine ⇌ Tetrahydropteroyltri-L-glutamate + Selenomethionine  (cytosol)
   Genes: sagr:SAIL_20510 or sak:SAK_1988 or daa:AKL17_2636

Genes: rpd:RPD_1153, fer:FNB15_04195, cfm:BJL90_12025, mym:A176_004709, xau:Xaut_1400, gur:Gura_3828, mcl:MCCL_1130, bprc:D521_1445, taci:TDSAC_0959, mkn:MKAN_27165, mhad:B586_16720, sag:SAG0294, sagm:BSA_16490, fia:NA23_01565, syv:AWQ23_13665, sagr:SAIL_20510, sak:SAK_1988, daa:AKL17_2636